Vancomycin resistance - Francisella philomiragia O#319-029
KEGG pathway fpi01502
Organism: Francisella philomiragia O#319-029 (Prokaryotes > Bacteria > other Gammaproteobacteria > Francisella)
Genes are placed on KEGG's reference pathway by orthology. The organism may not use every step.
Class: Human Diseases > Drug resistance: antimicrobial

## Genes
BF30_867: D-alanine--D-alanine ligase family protein [K01921; EC 6.3.2.4]
alr (BF30_306): alanine racemase [K01775; EC 5.1.1.1]
alr (BF30_707): alanine racemase [K01775; EC 5.1.1.1]
murF (BF30_492): UDP-N-acetylmuramoyl-tripeptide--D-alanyl-D-alanine ligase family protein [K01929; EC 6.3.2.10]
mraY (BF30_471): phospho-N-acetylmuramoyl-pentapeptide-transferase [K01000; EC 2.7.8.13]
murG (BF30_288): undecaprenyldiphospho-muramoylpentapeptide beta-N-acetylglucosaminyltransferase [K02563; EC 2.4.1.227]
BF30_1908: D-alanyl-D-alanine carboxypeptidase family protein [K07260; EC 3.4.17.14]
